AGORA2 Campylobacter jejuni subsp jejuni ICDCCJ07002: Inositol phosphate metabolism
Organism: Campylobacter jejuni subsp jejuni ICDCCJ07002
5 reactions and 6 genes.

reaction | equation | compartment | EC | gene rule | PMID
HMR_6549: 1-Phosphatidyl-1D-Myo-Inositol-3, 4-Bisphosphate 4-Phosphohydrolase | H2O + 1-phosphatidyl-1D-myo-inositol 3,4-bisphosphate(5-) -> 1-phosphatidyl-1D-myo-inositol 3-phosphate(3-) + phosphate | cytosol | 3.1.3.66 | H840_RS03225 | -
MI145PK: Inositol-1, 4, 5-Trisphosphate 3-Kinase | ATP + 1D-myo-inositol 1,4,5-trisphosphate(6-) -> ADP + H+ + 1D-myo-inositol 1,3,4,5-tetrakisphosphate(8-) | cytosol | - | H840_RS06320 or WP_002856993.1 | -
MI34PP: Inositol-3, 4-Bisphosphate 4-Phosphatase | H2O + 1D-myo-Inositol 3,4-bisphosphate -> 1D-myo-inositol 3-phosphate(2-) + phosphate | cytosol | 3.1.3.66 | H840_RS03225 | -
MINOHPPH: myo-Inositol-hexakisphosphate 6-phosphohydrolase | H2O + myo-inositol hexakisphosphate(12-) <-> myo-inositol 1,3,4,5,6-pentakisphosphate(10-) + phosphate | cytosol | - | H840_RS01445 or H840_RS0108135 | -
PMIPPT: ATP:1-phosphatidyl-1D-myo-inositol-4-phosphate 5-phosphotransferase | ATP + 1-phosphatidyl-1D-myo-inositol 4-phosphate(3-) <-> ADP + H+ + phosphatidylinositol 4,5-bisphosphate | cytosol | - | WP_002854486.1 | -

Genes: H840_RS03225, H840_RS06320, WP_002856993.1, H840_RS01445, H840_RS0108135, WP_002854486.1